Path2Models BMID000000142004: Carbon fixation in photosynthetic organisms
Organism: Mycobacterium leprae (strain TN)
18 reactions and 15 genes.
The model assigns no subsystems; reactions are grouped by the KEGG pathway of their KEGG reaction, so a group may be only a fragment of its pathway. Arrows are two-way because the pipeline did not curate directions.

1. D-fructose-1,6-bisphosphate D-glyceraldehyde-3-phosphate-lyase (glycerone-phosphate-forming) (MNXR2184_i), EC 4.1.2.13
   D-fructofuranose 1,6-bisphosphate(4-) <-> D-glyceraldehyde 3-phosphate + glycerone phosphate  (intracellular)
   Genes: ML0286

2. D-glyceraldehyde-3-phosphate:NAD+ oxidoreductase (phosphorylating) (MNXR2549_i), EC 1.2.1.12, 1.2.1.13, 1.2.1.59
   H(+) + NADH(2-) + 3-phosphonato-D-glyceroyl phosphate(4-) <-> D-glyceraldehyde 3-phosphate + NAD(+) + phosphate  (intracellular)
   Genes: ML0570

3. D-glyceraldehyde-3-phosphate aldose-ketose-isomerase (MNXR5115_i), EC 5.3.1.1
   glycerone phosphate <-> D-glyceraldehyde 3-phosphate  (intracellular)
   Genes: ML0572

4. Sedoheptulose-7-phosphate:D-glyceraldehyde-3-phosphate glycolaldehyde transferase (MNXR56324_i), EC 2.2.1.1
   sedoheptulose 7-phosphate(2-) + D-glyceraldehyde 3-phosphate <-> D-xylulose 5-phosphate(2-) + D-ribose 5-phosphate  (intracellular)
   Genes: ML0583

5. D-ribose-5-phosphate aldose-ketose-isomerase (MNXR55894_i), EC 5.3.1.20, 5.3.1.6
   D-ribulose 5-phosphate(2-) <-> D-ribose 5-phosphate  (intracellular)
   Genes: ML1484

6. D-Ribulose-5-phosphate 3-epimerase (MNXR4653_i), EC 5.1.3.1
   D-xylulose 5-phosphate(2-) <-> D-ribulose 5-phosphate(2-)  (intracellular)
   Genes: ML0554

7. D-Fructose 6-phosphate:D-glyceraldehyde-3-phosphate glycolaldehyde transferase (MNXR35646_i), EC 2.2.1.1
   D-xylulose 5-phosphate(2-) + D-erythrose 4-phosphate(2-) <-> D-glyceraldehyde 3-phosphate + beta-D-fructofuranose 6-phosphate(2-)  (intracellular)
   Genes: ML0583

8. D-glyceraldehyde-3-phosphate:NADP+ oxidoreductase (phosphorylating) (MNXR2550_i), EC 1.2.1.13, 1.2.1.59
   H(+) + 3-phosphonato-D-glyceroyl phosphate(4-) + NADPH <-> NADP(+) + D-glyceraldehyde 3-phosphate + phosphate  (intracellular)
   Genes: ML0570

9. (S)-malate:NADP+ oxidoreductase (MNXR3468_i), EC 1.1.1.299, 1.1.1.82
   H(+) + oxaloacetate + NADPH <-> NADP(+) + (S)-malate  (intracellular)
   Genes: ML1091

10. (S)-malate:NAD+ oxidoreductase (MNXR3464_i), EC 1.1.1.299, 1.1.1.37, 1.1.1.38
   H(+) + NADH(2-) + oxaloacetate <-> NAD(+) + (S)-malate  (intracellular)
   Genes: ML1091

11. D-Fructose-1,6-bisphosphate 1-phosphohydrolase (MNXR39683_i), EC 3.1.3.11
   H2O + D-fructofuranose 1,6-bisphosphate(4-) <-> beta-D-fructofuranose 6-phosphate(2-) + phosphate  (intracellular)
   Genes: ML1946 or ML1701

12. Sedoheptulose 1,7-bisphosphate D-glyceraldehyde-3-phosphate-lyase (MNXR2186_i), EC 4.1.2.-, 4.1.2.13
   D-erythrose 4-phosphate(2-) + glycerone phosphate <-> sedoheptulose 1,7-bisphosphate(4-)  (intracellular)
   Genes: ML0286

13. ATP:3-phospho-D-glycerate 1-phosphotransferase (MNXR4189_i), EC 2.7.2.3
   3-phosphonato-D-glyceroyl phosphate(4-) + ADP <-> 3-phospho-D-glycerate + ATP  (intracellular)
   Genes: ML0571

14. L-Alanine:2-oxoglutarate aminotransferase (MNXR32635_i), EC 2.6.1.2
   pyruvate + L-glutamate <-> 2-oxoglutarate + L-alanine zwitterion  (intracellular)
   Genes: ML2502 or ML1532

15. L-Aspartate:2-oxoglutarate aminotransferase (MNXR32641_i), EC 2.6.1.1
   oxaloacetate + L-glutamate <-> 2-oxoglutarate + L-aspartate(1-)  (intracellular)
   Genes: ML2502

16. ATP:pyruvate,phosphate phosphotransferase (MNXR4389_i), EC 2.7.9.1
   pyruvate + ATP + phosphate <-> H(+) + diphosphate(3-) + AMP + phosphoenolpyruvate  (intracellular)
   Genes: ML0955

17. phosphate:oxaloacetate carboxy-lyase (adding phosphate;phosphoenolpyruvate-forming) (MNXR4381_i), EC 4.1.1.31
   H(+) + oxaloacetate + phosphate <-> CO(2) + H2O + phosphoenolpyruvate  (intracellular)
   Genes: ML0578 or ML2624

18. ATP:oxaloacetate carboxy-lyase (transphosphorylating;phosphoenolpyruvate-forming) (MNXR4383_i), EC 4.1.1.49
   CO(2) + ADP + phosphoenolpyruvate <-> ATP + oxaloacetate  (intracellular)
   Genes: ML0578 or ML2624

Genes: ML0286, ML0570, ML0572, ML1946, ML1701, ML0571, ML1091, ML0583, ML1484, ML0554, ML2502, ML1532, ML0578, ML2624, ML0955